Cardiolipin Biosynthesis CL(15:0/16:0/18:1(11Z)/22:0) (SMP0097822, PW098845)

Organism: Drosophila melanogaster
Category: Metabolic

Description
Cardiolipin (CL) is an important component of the inner mitochondrial membrane where it constitutes about 20% of the total lipid composition. It is essential for the optimal function of numerous enzymes that are involved in mitochondrial energy metabolism (Wikipedia). Cardiolipin biosynthesis occurs mainly in the mitochondria, but there also exists an alternative synthesis route for CDP-diacylglycerol that takes place in the endoplasmic reticulum. This second route may supplement this pathway. All membrane-localized enzymes are coloured dark green in the image. First, dihydroxyacetone phosphate (or glycerone phosphate) from glycolysis is used by the cytosolic enzyme glycerol-3-phosphate dehydrogenase [NAD(+)] to synthesize sn-glycerol 3-phosphate. Second, the mitochondrial outer membrane enzyme glycerol-3-phosphate acyltransferase esterifies an acyl-group to the sn-1 position of sn-glycerol 3-phosphate to form 1-acyl-sn-glycerol 3-phosphate (lysophosphatidic acid or LPA). Third, the enzyme 1-acyl-sn-glycerol-3-phosphate acyltransferase converts LPA into phosphatidic acid (PA or 1,2-diacyl-sn-glycerol 3-phosphate) by esterifying an acyl-group to the sn-2 position of the glycerol backbone. PA is then transferred to the inner mitochondrial membrane to continue cardiolipin synthesis. Fourth, magnesium-dependent phosphatidate cytidylyltransferase catalyzes the conversion of PA into CDP-diacylglycerol. Fifth, CDP-diacylglycerol--glycerol-3-phosphate 3-phosphatidyltransferase synthesizes phosphatidylglycerophosphate (PGP). Sixth, phosphatidylglycerophosphatase and protein-tyrosine phosphatase dephosphorylates PGP to form phosphatidylglycerol (PG). Last, cardiolipin synthase catalyzes the synthesis of cardiolipin by transferring a phosphatidyl group from a second CDP-diacylglycerol to PG. It requires a divalent metal cation cofactor.

Steps
1. NADH + Dihydroxyacetone phosphate + Hydrogen Ion => NAD + Glycerol 3-phosphate; enzyme: Glycerol-3-phosphate dehydrogenase [NAD(+)], cytoplasmic (Gpdh)
2. Pentadecanoyl-CoA + Glycerol 3-phosphate => Coenzyme A + LPA(15:0/0:0); enzyme: BcDNA.GH07066 (mino)
3. Palmityl-CoA + LPA(15:0/0:0) => Coenzyme A + PA(15:0/16:0); enzyme: 1-acyl-sn-glycerol-3-phosphate acyltransferase (Agpat1)
4. Transport: PA(15:0/16:0) [Mitochondrial Outer Membrane] => PA(15:0/16:0) [Mitochondrial Inner Membrane]
5. Cytidine triphosphate + PA(15:0/16:0) => CDP-DG(15:0/16:0) + Pyrophosphate; enzyme: Phosphatidate cytidylyltransferase (CdsA-RA); EC 2.7.7.41
6. CDP-DG(15:0/16:0) + Glycerol 3-phosphate => Cytidine monophosphate + PGP(15:0/16:0); enzyme: CDP-diacylglycerol--glycerol-3-phosphate 3-phosphatidyltransferase (PL D); EC 2.7.8.5
7. PGP(15:0/16:0) + Water => PG(15:0/16:0) + Phosphate; enzyme: Phosphatidylglycerophosphatase and protein-tyrosine phosphatase 1 (PTPMT1)
8. PG(15:0/16:0) + CDP-DG(18:1(11Z)/22:0) => CL(15:0/16:0/18:1(11Z)/22:0) + Cytidine monophosphate; enzyme: Probable cardiolipin synthase (CMP-forming) (CLS)

Linked pathways
Glycolysis via Dihydroxyacetone phosphate

Proteins
Phosphatidate cytidylyltransferase (CdsA-RA, B6IDT4); BcDNA.GH07066 (mino, Q9Y137); 1-acyl-sn-glycerol-3-phosphate acyltransferase (Agpat1, Q9VYJ4); Glycerol-3-phosphate dehydrogenase [NAD(+)], cytoplasmic (Gpdh, Q9VML0); CDP-diacylglycerol--glycerol-3-phosphate 3-phosphatidyltransferase (PL D, Q9VE36); Phosphatidylglycerophosphatase and protein-tyrosine phosphatase 1 (PTPMT1, Q9VCI6); Probable cardiolipin synthase (CMP-forming) (CLS, Q9VBN4)

Metabolites
CDP-DG(15:0/16:0); CDP-DG(18:1(11Z)/22:0); CL(15:0/16:0/18:1(11Z)/22:0); Coenzyme A; Cytidine monophosphate; Cytidine triphosphate; Dihydroxyacetone phosphate; Glycerol 3-phosphate; Hydrogen Ion; LPA(15:0/0:0); NAD; NADH; PA(15:0/16:0); PG(15:0/16:0); PGP(15:0/16:0); Palmityl-CoA; Pentadecanoyl-CoA; Phosphate; Pyrophosphate; Water